Cardiolipin Biosynthesis CL(13:0/18:0/18:0/i-20:0) (SMP0195455)

Organism: Homo sapiens
Category: Metabolite Pathway / Metabolic

Summary
Cardiolipin (CL) is an important component of the inner mitochondrial membrane where it constitutes about 20% of the total lipid composition. It is essential for the optimal function of numerous enzymes that are involved in mitochondrial energy metabolism (Wikipedia). Cardiolipin biosynthesis occurs mainly in the mitochondria, but there also exists an alternative synthesis route for CDP-diacylglycerol that takes place in the endoplasmic reticulum. This second route may supplement this pathway. All membrane-localized enzymes are coloured dark green in the image. First, dihydroxyacetone phosphate (or glycerone phosphate) from glycolysis is used by the cytosolic enzyme glycerol-3-phosphate dehydrogenase [NAD(+)] to synthesize sn-glycerol 3-phosphate. Second, the mitochondrial outer membrane enzyme glycerol-3-phosphate acyltransferase esterifies an acyl-group to the sn-1 position of sn-glycerol 3-phosphate to form 1-acyl-sn-glycerol 3-phosphate (lysophosphatidic acid or LPA). Third, the enzyme 1-acyl-sn-glycerol-3-phosphate acyltransferase converts LPA into phosphatidic acid (PA or 1,2-diacyl-sn-glycerol 3-phosphate) by esterifying an acyl-group to the sn-2 position of the glycerol backbone. PA is then transferred to the inner mitochondrial membrane to continue cardiolipin synthesis. Fourth, magnesium-dependent phosphatidate cytidylyltransferase catalyzes the conversion of PA into CDP-diacylglycerol. Fifth, CDP-diacylglycerol--glycerol-3-phosphate 3-phosphatidyltransferase synthesizes phosphatidylglycerophosphate (PGP). Sixth, phosphatidylglycerophosphatase and protein-tyrosine phosphatase dephosphorylates PGP to form phosphatidylglycerol (PG). Last, cardiolipin synthase catalyzes the synthesis of cardiolipin by transferring a phosphatidyl group from a second CDP-diacylglycerol to PG. It requires a divalent metal cation cofactor.

References
PMID 16678169, PMID 21173190, PMID 22409430, PMID 16460752, PMID 24549054, PMID 7772607, PMID 14702039, PMID 17974005